AGORA2 Enterococcus faecium UAA714: Glutathione metabolism
Organism: Enterococcus faecium UAA714
4 reactions and 5 genes.

- L-cysteinylglycine + Water → L-cysteine + Glycine in the cytosol. Alanyl Aminopeptidase (Cys-Gly) (EC 3.4.11.1, 3.4.11.2, 3.4.11.23, 3.4.13.-, 3.4.13.18), encoded by SIW_RS16485 or SIW_RS16250 or SIW_RS09920.
- ATP + L-cysteine + L-glutamate → ADP + gamma-L-Glutamyl-L-cysteine + proton + hydrogenphosphate in the cytosol. Gamma-Glutamylcysteine Synthetase (EC 6.3.2.2), encoded by SIW_RS04145.
- ATP + gamma-L-Glutamyl-L-cysteine + Glycine → ADP + Reduced glutathione + proton + hydrogenphosphate in the cytosol. Glutathione Synthetase (EC 6.3.2.3), encoded by SIW_RS04145.
- 2 Reduced glutathione + Nicotinamide adenine dinucleotide phosphate ⇌ Oxidized glutathione + proton + Nicotinamide adenine dinucleotide phosphate - reduced in the cytosol. glutathione disulfide reductase (EC 1.8.1.7), encoded by SIW_RS11995.